Valine, leucine and isoleucine degradation in Rhizobium leguminosarum bv. trifolii (strain WSM2304)
Subsystem of Path2Models BMID000000140378, a genome-scale metabolic model of Rhizobium leguminosarum bv. trifolii (strain WSM2304). It holds 33 reactions and 51 genes.
The model assigns no subsystems; reactions are grouped by the KEGG pathway of their KEGG reaction, so a group may be only a fragment of its pathway. Arrows are two-way because the pipeline did not curate directions.

1. Acetyl-CoA:acetyl-CoA C-acetyltransferase, EC 2.3.1.16, 2.3.1.9
   CoA + acetoacetyl-CoA(4-) <=> 2 acetyl-CoA(4-)  (intracellular)
   Genes: Rleg2_0214 or Rleg2_3822 or Rleg2_4383 or Rleg2_4676 or Rleg2_5883 or Rleg2_6077
   KEGG R00238

2. 3-Methylcrotonoyl-CoA:carbon-dioxide ligase (ADP-forming), EC 6.4.1.4
   H(+) + ADP + phosphate + 3-methylglutaconyl-CoA <=> ATP + 3-methylbut-2-enoyl-CoA + bicarbonate  (intracellular)
   Genes: Rleg2_4376 or Rleg2_4377
   KEGG R04138

3. Propanoyl-CoA:carbon-dioxide ligase (ADP-forming), EC 6.4.1.3
   H(+) + (S)-methylmalonyl-CoA(5-) + ADP + phosphate <=> ATP + bicarbonate + propionyl-CoA(4-)  (intracellular)
   Genes: Rleg2_1874 or Rleg2_6137 or Rleg2_6139
   KEGG R01859

4. (S)-Methylmalonate semialdehyde:NAD+ oxidoreductase (CoA-propanoylating), EC 1.2.1.27
   CoA + NAD(+) + (S)-methylmalonate semialdehyde <=> NADH(2-) + CO(2) + propionyl-CoA(4-)  (intracellular)
   Genes: Rleg2_0386
   KEGG R00935

5. R07603, EC 1.2.4.4
   2 H(+) + (S)-3-methyl-2-oxovalerate + Thiamine diphosphate <=> CO(2) + 2-Methyl-1-hydroxybutyl-TPP  (intracellular)
   Genes: Rleg2_4385 or Rleg2_4386 or Rleg2_1608 or Rleg2_3674 or Rleg2_4387 or Rleg2_4388
   KEGG R07603

6. R07604, EC 1.2.4.4
   H(+) + [Dihydrolipoyllysine-residue (2-methylpropanoyl)transferase] S-(2-methylbutanoyl)dihydrolipoyllysine + Thiamine diphosphate <=> 2-Methyl-1-hydroxybutyl-TPP + Enzyme N6-(lipoyl)lysine  (intracellular)
   Genes: Rleg2_4385 or Rleg2_4386 or Rleg2_1608 or Rleg2_3674 or Rleg2_4387 or Rleg2_4388
   KEGG R07604

7. enzyme N6-(dihydrolipoyl)lysine:NAD+ oxidoreductase, EC 1.8.1.4
   H(+) + NADH(2-) + Enzyme N6-(lipoyl)lysine <=> dihydrolipoylprotein + NAD(+)  (intracellular)
   Genes: Rleg2_1608 or Rleg2_3674 or Rleg2_4388 or Rleg2_3679 or Rleg2_3681 or Rleg2_4385 or Rleg2_4386 or Rleg2_4387 or Rleg2_1603 or Rleg2_1604 or Rleg2_1605
   KEGG R07618

8. (S)-2-methylbutanoyl-CoA:enzyme N6-(dihydrolipoyl)lysine S-(2-methylbutanoyl)transferase, EC 2.3.1.168
   dihydrolipoylprotein + 2-methylbutanoyl-CoA <=> CoA + [Dihydrolipoyllysine-residue (2-methylpropanoyl)transferase] S-(2-methylbutanoyl)dihydrolipoyllysine  (intracellular)
   Genes: Rleg2_4387 or Rleg2_1608 or Rleg2_3674 or Rleg2_4385 or Rleg2_4386 or Rleg2_4388
   KEGG R03174

9. 2-methylpropanoyl-CoA:enzyme N6-(dihydrolipoyl)lysine S-(2-methylpropanoyl)transferase, EC 2.3.1.168
   dihydrolipoylprotein + isobutyryl-CoA <=> CoA + [Dihydrolipoyllysine-residue (2-methylpropanoyl)transferase] S-(2-methylpropanoyl)dihydrolipoyllysine  (intracellular)
   Genes: Rleg2_4387
   KEGG R02662

10. R07600, EC 1.2.4.4
   H(+) + [Dihydrolipoyllysine-residue (2-methylpropanoyl)transferase] S-(2-methylpropanoyl)dihydrolipoyllysine + Thiamine diphosphate <=> 2-Methyl-1-hydroxypropyl-TPP + Enzyme N6-(lipoyl)lysine  (intracellular)
   Genes: Rleg2_4385 or Rleg2_4386
   KEGG R07600

11. R07599, EC 1.2.4.4
   2 H(+) + 3-methyl-2-oxobutanoate + Thiamine diphosphate <=> CO(2) + 2-Methyl-1-hydroxypropyl-TPP  (intracellular)
   Genes: Rleg2_4385 or Rleg2_4386
   KEGG R07599

12. R07601, EC 1.2.4.4
   2 H(+) + 4-methyl-2-oxopentanoate + Thiamine diphosphate <=> CO(2) + 3-Methyl-1-hydroxybutyl-TPP  (intracellular)
   Genes: Rleg2_4385 or Rleg2_4386
   KEGG R07601

13. R07602, EC 1.2.4.4
   H(+) + [Dihydrolipoyllysine-residue (2-methylpropanoyl)transferase] S-(3-methylbutanoyl)dihydrolipoyllysine + Thiamine diphosphate <=> 3-Methyl-1-hydroxybutyl-TPP + Enzyme N6-(lipoyl)lysine  (intracellular)
   Genes: Rleg2_4385 or Rleg2_4386
   KEGG R07602

14. 3-methylbutanoyl-CoA:enzyme N6-(dihydrolipoyl)lysine S-(3-methylbutanoyl)transferase, EC 2.3.1.168
   dihydrolipoylprotein + isovaleryl-CoA <=> CoA + [Dihydrolipoyllysine-residue (2-methylpropanoyl)transferase] S-(3-methylbutanoyl)dihydrolipoyllysine  (intracellular)
   Genes: Rleg2_4387
   KEGG R04097

15. 3-Hydroxy-2-methylpropanoate:NAD+ oxidoreductase, EC 1.1.1.31, 1.1.1.35
   3-hydroxy-2-isobutyrate + NAD(+) <=> H(+) + NADH(2-) + (S)-methylmalonate semialdehyde  (intracellular)
   Genes: Rleg2_0216 or Rleg2_5308 or Rleg2_5817 or Rleg2_6083 or MetaCyc_GJB3_6150_MONOMER or MetaCyc_GJB3_5375_MONOMER or MetaCyc_GJB3_5884_MONOMER
   KEGG R05066

16. (S)-Methylmalonate semialdehyde:NAD+ oxidoreductase, EC 1.2.1.3
   H2O + NAD(+) + (S)-methylmalonate semialdehyde <=> 2 H(+) + NADH(2-) + methylmalonate(2-)  (intracellular)
   Genes: Rleg2_2910 or Rleg2_3506 or Rleg2_3784 or Rleg2_4997 or Rleg2_5299 or Rleg2_5505 or Rleg2_5587
   KEGG R03869

17. (2S,3S)-3-hydroxy-2-methylbutanoyl-CoA:NAD+ oxidoreductase, EC 1.1.1.178, 1.1.1.35
   H(+) + NADH(2-) + 2-methylacetoacetyl-CoA(4-) <=> (2S,3S)-3-hydroxy-2-methylbutanoyl-CoA(4-) + NAD(+)  (intracellular)
   Genes: Rleg2_0216
   KEGG R04203

18. (2S,3S)-3-Hydroxy-2-methylbutanoyl-CoA hydro-liase, EC 4.2.1.17
   H2O + 2-methylbut-2-enoyl-CoA <=> (2S,3S)-3-hydroxy-2-methylbutanoyl-CoA(4-)  (intracellular)
   Genes: Rleg2_0216 or Rleg2_4369
   KEGG R04204

19. L-leucine:NAD+ oxidoreductase (deaminating), EC 1.4.1.9
   H(+) + NADH(2-) + NH4(+) + 4-methyl-2-oxopentanoate <=> L-leucine zwitterion + H2O + NAD(+)  (intracellular)
   Genes: Rleg2_0832 or Rleg2_2487
   KEGG R01088

20. L-Leucine:2-oxoglutarate aminotransferase, EC 2.6.1.42, 2.6.1.6, 2.6.1.67
   4-methyl-2-oxopentanoate + L-glutamate <=> L-leucine zwitterion + 2-oxoglutarate  (intracellular)
   Genes: Rleg2_0832 or Rleg2_2487 or MetaCyc_GJB3_2521_MONOMER
   KEGG R01090

21. L-Valine:2-oxoglutarate aminotransferase, EC 2.6.1.42, 2.6.1.6
   3-methyl-2-oxobutanoate + L-glutamate <=> L-valine zwitterion + 2-oxoglutarate  (intracellular)
   Genes: Rleg2_0832 or Rleg2_2487 or MetaCyc_GJB3_2521_MONOMER
   KEGG R01214

22. L-Isoleucine:2-oxoglutarate aminotransferase, EC 2.6.1.42, 2.6.1.67
   2-oxoglutarate + L-isoleucine zwitterion <=> (S)-3-methyl-2-oxovalerate + L-glutamate  (intracellular)
   Genes: Rleg2_0832 or Rleg2_2487 or MetaCyc_GJB3_2521_MONOMER
   KEGG R02199

23. L-Isoleucine:oxygen oxidoreductase (deaminating), EC 1.4.3.2
   H2O + L-isoleucine zwitterion + dioxygen <=> NH4(+) + hydrogen peroxide + (S)-3-methyl-2-oxovalerate  (intracellular)
   Genes: Rleg2_0832 or Rleg2_2487
   KEGG R02197

24. L-Valine:NAD+ oxidoreductase(deaminating), EC 1.4.1.23, 1.4.1.9
   H(+) + NADH(2-) + NH4(+) + 3-methyl-2-oxobutanoate <=> L-valine zwitterion + H2O + NAD(+)  (intracellular)
   Genes: Rleg2_0832 or Rleg2_2487
   KEGG R01434

25. L-3-amino-isobutanoate:2-oxoglutarate aminotransferase, EC 2.6.1.22
   2-oxoglutarate + (S)-3-aminoisobutyric acid zwitterion <=> L-glutamate + (S)-methylmalonate semialdehyde  (intracellular)
   Genes: MetaCyc_GJB3_6367_MONOMER
   KEGG R04188

26. L-Alanine:3-oxopropanoate aminotransferase, EC 2.6.1.18
   L-alanine zwitterion + (S)-methylmalonate semialdehyde <=> (S)-3-aminoisobutyric acid zwitterion + pyruvate  (intracellular)
   Genes: Rleg2_2828 or Rleg2_4833
   KEGG R04187

27. 3-Hydroxyisopentyl-CoA hydro-lyase, EC 4.2.1.17
   H2O + 3-methylbut-2-enoyl-CoA <=> 3-hydroxyisovaleryl-CoA  (intracellular)
   Genes: Rleg2_0216 or Rleg2_4369
   KEGG R04137

28. 3-methylbutanoyl-CoA:(acceptor) 2,3-oxidoreductase, EC 1.3.8.4, 1.3.8.7, 1.3.99.10, 1.3.99.3
   H(+) + isovaleryl-CoA + FAD <=> H(+) + FADH2 + 3-methylbut-2-enoyl-CoA  (intracellular)
   Genes: Rleg2_4378 or Rleg2_3795 or Rleg2_4494
   KEGG R04095

29. (R)-Methylmalonyl-CoA CoA-carbonylmutase, EC 5.4.99.2
   succinyl-CoA(5-) <=> (R)-methylmalonyl-CoA(5-)  (intracellular)
   Genes: Rleg2_6136 or Rleg2_6511
   KEGG R00833

30. Methylmalonyl-CoA epimerase, EC 5.1.99.1
   (R)-methylmalonyl-CoA(5-) <=> (S)-methylmalonyl-CoA(5-)  (intracellular)
   Genes: Rleg2_1277 or Rleg2_6135
   KEGG R02765

31. (S)-3-Hydroxyisobutyryl-CoA hydro-lyase, EC 4.2.1.17
   H2O + methacrylyl-CoA <=> (S)-3-hydroxyisobutyryl-CoA  (intracellular)
   Genes: Rleg2_0216 or Rleg2_4369
   KEGG R04224

32. 2-methylpropanoyl-CoA:(acceptor) 2,3-oxidoreductase, EC 1.3.8.1, 1.3.8.7, 1.3.99.-, 1.3.99.12
   AH2 + methacrylyl-CoA <=> isobutyryl-CoA + an oxidized electron acceptor  (intracellular)
   Genes: Rleg2_3795 or Rleg2_4494
   KEGG R02661

33. (S)-2-methylbutanoyl-CoA:acceptor 2,3-oxidoreductase, EC 1.3.8.1, 1.3.8.7, 1.3.99.12, 1.3.99.2, 1.3.99.3
   AH2 + 2-methylbut-2-enoyl-CoA <=> 2-methylbutanoyl-CoA + an oxidized electron acceptor  (intracellular)
   Genes: Rleg2_3795 or Rleg2_4494
   KEGG R03172